Glycine, serine and threonine metabolism in Corynebacterium glutamicum (strain ATCC 13032 / K051)
Subsystem of Path2Models BMID000000142410, a genome-scale metabolic model of Corynebacterium glutamicum (strain ATCC 13032 / K051). It holds 19 reactions and 25 genes.
The model assigns no subsystems; reactions are grouped by the KEGG pathway of their KEGG reaction, so a group may be only a fragment of its pathway. Arrows are two-way because the pipeline did not curate directions.

1. ATP:L-aspartate 4-phosphotransferase (MNXR861_i), EC 2.7.2.4
   ATP + L-aspartate(1-) <-> 4-phosphonato-L-aspartic acid(2-) + ADP  (intracellular)
   Genes: WA5_0247

2. L-Aspartate-4-semialdehyde:NADP+ oxidoreductase (phosphorylating) (MNXR832_i), EC 1.2.1.11
   H(+) + 4-phosphonato-L-aspartic acid(2-) + NADPH <-> L-aspartate 4-semialdehyde + NADP(+) + phosphate  (intracellular)
   Genes: WA5_0248

3. L-Homoserine:NAD+ oxidoreductase (MNXR3044_i), EC 1.1.1.3
   H(+) + NADH(2-) + L-aspartate 4-semialdehyde <-> L-homoserine zwitterion + NAD(+)  (intracellular)
   Genes: WA5_1136

4. ATP:L-homoserine O-phosphotransferase (MNXR3047_i), EC 2.7.1.39
   H(+) + O-phosphonato-L-homoserine(2-) + ADP <-> ATP + L-homoserine zwitterion  (intracellular)
   Genes: WA5_1137

5. L-homoserine:NADP+ oxidoreductase (MNXR3045_i), EC 1.1.1.3
   H(+) + L-aspartate 4-semialdehyde + NADPH <-> L-homoserine zwitterion + NADP(+)  (intracellular)
   Genes: WA5_1136

6. 3-Phospho-D-glycerate:NAD+ 2-oxidoreductase (MNXR4184_i), EC 1.1.1.95
   H(+) + NADH(2-) + 3-phospho-hydroxypyruvate <-> 3-phospho-D-glycerate + NAD(+)  (intracellular)
   Genes: WA5_1235

7. 2-Phospho-D-glycerate 2,3-phosphomutase (MNXR4195_i), EC 5.4.2.1, 5.4.2.4
   3-phospho-D-glycerate <-> 2-phospho-D-glycerate  (intracellular)
   Genes: WA5_0390 or WA5_1013 or WA5_2155 or WA5_2268 or WA5_2798

8. ATP:(R)-glycerate 3-phosphotransferase (MNXR2756_i), EC 2.7.1.31
   H(+) + 3-phospho-D-glycerate + ADP <-> D-glycerate + ATP  (intracellular)
   Genes: WA5_2000

9. dihydrolipoylprotein:NAD+ oxidoreductase (MNXR2572_i), EC 1.8.1.4
   H(+) + NADH(2-) + lipoylprotein <-> dihydrolipoylprotein + NAD(+)  (intracellular)
   Genes: WA5_0355 or WA5_0658

10. S-aminomethyldihydrolipoylprotein:(6S)-tetrahydrofolate aminomethyltransferase (ammonia-forming) (MNXR55550_i), EC 2.1.2.10
   NH4(+) + dihydrolipoylprotein + (6R)-5,10-methylenetetrahydrofolate <-> (6S)-5,6,7,8-tetrahydrofolate + S(8)-aminomethyldihydrolipoylprotein  (intracellular)
   Genes: WA5_0954

11. 5,10-Methylenetetrahydrofolate:glycine hydroxymethyltransferase (MNXR2619_i), EC 2.1.2.1
   (6R)-5,10-methylenetetrahydrofolate + H2O + glycine <-> L-serine + (6S)-5,6,7,8-tetrahydrofolate  (intracellular)
   Genes: WA5_0954

12. O-phospho-L-serine phosphohydrolase (MNXR4486_i), EC 3.1.3.2, 3.1.3.26, 3.1.3.3, 3.1.3.8
   H2O + O-phospho-L-serine <-> L-serine + phosphate  (intracellular)
   Genes: WA5_2436

13. L-serine ammonia-lyase (MNXR4812_i), EC 4.2.1.13, 4.3.1.15, 4.3.1.17, 4.3.1.19
   NH4(+) + pyruvate <-> L-serine  (intracellular)
   Genes: WA5_1583 or WA5_0939 or WA5_2046

14. L-serine hydro-lyase [adding 1-C-(indol-3-yl)glycerol 3-phosphate; L-tryptophan and glyceraldehyde-3-phosphate-forming] (MNXR5139_i), EC 4.2.1.20
   H2O + D-glyceraldehyde 3-phosphate + L-tryptophan zwitterion <-> L-serine + (1S,2R)-1-C-(indol-3-yl)glycerol 3-phosphate(2-)  (intracellular)
   Genes: WA5_2931 or WA5_2932

15. L-Serine:glyoxylate aminotransferase (MNXR5465_i), EC 2.6.1.45
   L-serine + glyoxylate <-> glycine + 3-hydroxypyruvate  (intracellular)
   Genes: WA5_0954

16. 3-Phosphoserine:2-oxoglutarate aminotransferase (MNXR32268_i), EC 2.6.1.52
   2-oxoglutarate + O-phospho-L-serine <-> 3-phospho-hydroxypyruvate + L-glutamate  (intracellular)
   Genes: WA5_0794

17. L-threonine ammonia-lyase (2-oxobutanoate-forming) (MNXR5058_i), EC 4.3.1.19
   NH4(+) + 2-oxobutanoate <-> L-threonine zwitterion  (intracellular)
   Genes: WA5_0939 or WA5_2046

18. O-phospho-L-homoserine phosphate-lyase (adding water;L-threonine-forming) (MNXR5064_i), EC 4.2.3.1, 4.2.99.2
   O-phosphonato-L-homoserine(2-) + H2O <-> L-threonine zwitterion + phosphate  (intracellular)
   Genes: WA5_2139

19. Trimethylaminoacetate:L-homosysteine S-methyltransferase (MNXR949_i), EC 2.1.1.5
   homocysteine zwitterion + betaine <-> N,N-dimethylglycine zwitterion + L-methionine zwitterion  (intracellular)
   Genes: WA5_1094 or WA5_1450 or WA5_2048

Genes: WA5_0390, WA5_1013, WA5_2155, WA5_2268, WA5_2798, WA5_2000, WA5_1235, WA5_0247, WA5_0794, WA5_2436, WA5_0954, WA5_0939, WA5_2046, WA5_2139, WA5_0248, WA5_1583, WA5_1137, WA5_1136, WA5_0355, WA5_0658, WA5_2931, WA5_2932, WA5_1094, WA5_1450, WA5_2048